One subsystem of Lactobacillus fermentum CECT 5716 (Tjmoutinho/Lactobacillus), a genome-scale metabolic model of Limosilactobacillus fermentum CECT 5716: 6 reactions and 5 genes.
The model file names no subsystems; reactions are grouped by the subsystem or pathway that their identifiers have in BiGG, VMH, KEGG or MetaCyc, so a group may be only a fragment of its pathway.

- Phosphate + TRHL <=> D-Glucose + beta-D-Glucose 1-phosphate in the cytosol. alpha,alpha-Trehalose:orthophosphate beta-D-glucosyltransferase (EC 2.4.1.64), encoded by 712938_._3_._peg_._28 or 712938_._3_._peg_._29.
- Phosphate + Maltose <=> D-Glucose + beta-D-Glucose 1-phosphate in the cytosol. Maltose:phosphate 1-beta-D-glucosyltransferase (EC 2.4.1.8), encoded by 712938_._3_._peg_._28 or 712938_._3_._peg_._29.
- H2O + Amylotriose <=> D-Glucose + Maltose in the cytosol. Maltodextrin glucosidase (maltotriose) (EC 2.4.1.8, 3.2.1.20), encoded by 712938_._3_._peg_._834.
- H2O + Starch <=> D-Glucose + Amylose in the cytosol. Dextrin 6-alpha-D-glucanohydrolase (EC 3.2.1.33), encoded by 712938_._3_._peg_._396.
- H2O + Maltose => 2 D-Glucose in the cytosol. maltose glucohydrolase (EC 3.2.1.20), encoded by 712938_._3_._peg_._834.
- beta-D-Glucose 1-phosphate <=> beta-D-Glucose 6-phosphate in the cytosol. beta-D-Glucose 1-phosphate 1,6-phosphomutase (EC 5.4.2.6), encoded by 712938_._3_._peg_._30 or 712938_._3_._peg_._30.

Subsystem: Starch and sucrose metabolism